Metabolic pathways - Microbulbifer sp. A4B17 (part 3 of 8)
KEGG pathway mii01100
Organism: Microbulbifer sp. A4B17 (Prokaryotes > Bacteria > other Gammaproteobacteria > Microbulbifer)
Genes are placed on KEGG's reference pathway by orthology. The organism may not use every step.

[Pyridoxal phosphate biosynthesis, erythrose-4P => pyridoxal-P (module M00124, complete in this genome)]
Step 3: 2-Oxo-3-hydroxy-4-phosphobutanoate <=> O-Phospho-4-hydroxy-L-threonine. O-Phospho-4-hydroxy-L-threonine + 2-Oxoglutarate <=> 2-Oxo-3-hydroxy-4-phosphobutanoate + L-Glutamate (R05085, EC 2.6.1.52). Catalysed by phosphoserine aminotransferase: BTJ40_15010.
Step 4: O-Phospho-4-hydroxy-L-threonine <=> 2-Amino-3-oxo-4-phosphonooxybutyrate. O-Phospho-4-hydroxy-L-threonine + NAD+ <=> 2-Amino-3-oxo-4-phosphonooxybutyrate + NADH + H+ (R05681, EC 1.1.1.262). Catalysed by 4-hydroxythreonine-4-phosphate dehydrogenase: pdxA (BTJ40_02300).
Step 5: 2-Amino-3-oxo-4-phosphonooxybutyrate <=> 3-Amino-2-oxopropyl phosphate. 2-Amino-3-oxo-4-phosphonooxybutyrate <=> 3-Amino-2-oxopropyl phosphate + CO2 (R07406, EC 1.1.1.262). Catalysed by 4-hydroxythreonine-4-phosphate dehydrogenase: pdxA.
Step 6: 3-Amino-2-oxopropyl phosphate <=> Pyridoxine phosphate. 3-Amino-2-oxopropyl phosphate + 1-Deoxy-D-xylulose 5-phosphate <=> Pyridoxine phosphate + Orthophosphate + 2 H2O (R05838, EC 2.6.99.2). Catalysed by pyridoxine 5-phosphate synthase: BTJ40_16050.
Step 7: Pyridoxine phosphate <=> Pyridoxal phosphate. Pyridoxine phosphate + Oxygen <=> Hydrogen peroxide + Pyridoxal phosphate (R00278, EC 1.4.3.5). Catalysed by pyridoxamine 5'-phosphate oxidase: pdxH (BTJ40_07450).

[UDP-MurNAc biosynthesis, Fru-6P => UDP-MurNAc (module M00995, complete in this genome)]
Step 1: D-Fructose 6-phosphate <=> D-Glucosamine 6-phosphate. L-Glutamine + D-Fructose 6-phosphate <=> L-Glutamate + D-Glucosamine 6-phosphate (R00768, EC 2.6.1.16). Catalysed by glutamine---fructose-6-phosphate transaminase (isomerizing): BTJ40_17425, glmS (BTJ40_21900).
Step 2: D-Glucosamine 6-phosphate <=> alpha-D-Glucosamine 1-phosphate. alpha-D-Glucosamine 1-phosphate <=> D-Glucosamine 6-phosphate (R02060, EC 5.4.2.10). Catalysed by phosphoglucosamine mutase: BTJ40_18190.
Step 3: alpha-D-Glucosamine 1-phosphate <=> N-Acetyl-alpha-D-glucosamine 1-phosphate. Acetyl-CoA + alpha-D-Glucosamine 1-phosphate <=> CoA + N-Acetyl-alpha-D-glucosamine 1-phosphate (R05332, EC 2.3.1.157). Catalysed by bifunctional UDP-N-acetylglucosamine pyrophosphorylase / glucosamine-1-phosphate N-acetyltransferase: glmU (BTJ40_21925).
Step 4: N-Acetyl-alpha-D-glucosamine 1-phosphate <=> UDP-N-acetyl-alpha-D-glucosamine. UTP + N-Acetyl-alpha-D-glucosamine 1-phosphate <=> Diphosphate + UDP-N-acetyl-alpha-D-glucosamine (R00416, EC 2.7.7.23). Catalysed by bifunctional UDP-N-acetylglucosamine pyrophosphorylase / glucosamine-1-phosphate N-acetyltransferase: glmU.
Step 5: UDP-N-acetyl-alpha-D-glucosamine <=> UDP-N-acetyl-3-(1-carboxyvinyl)-D-glucosamine. Phosphoenolpyruvate + UDP-N-acetyl-alpha-D-glucosamine <=> UDP-N-acetyl-3-(1-carboxyvinyl)-D-glucosamine + Orthophosphate (R00660, EC 2.5.1.7). Catalysed by UDP-N-acetylglucosamine 1-carboxyvinyltransferase: murA (BTJ40_17075).
Step 6: UDP-N-acetyl-3-(1-carboxyvinyl)-D-glucosamine <=> UDP-N-acetylmuramate. UDP-N-acetylmuramate + NAD+ <=> UDP-N-acetyl-3-(1-carboxyvinyl)-D-glucosamine + NADH + H+ (R03191, EC 1.3.1.98). Catalysed by UDP-N-acetylmuramate dehydrogenase: BTJ40_12325. Alternatively: UDP-N-acetylmuramate + NADP+ <=> UDP-N-acetyl-3-(1-carboxyvinyl)-D-glucosamine + NADPH + H+ (R03192, EC 1.3.1.98). Catalysed by UDP-N-acetylmuramate dehydrogenase: BTJ40_12325.

[Tryptophan biosynthesis, chorismate => tryptophan (module M00023, complete in this genome)]
Step 1: Chorismate <=> Anthranilate. Chorismate + Ammonia <=> Anthranilate + Pyruvate + H2O (R00985, EC 4.1.3.27). Catalysed by anthranilate synthase component I: BTJ40_02330; anthranilate synthase component II: BTJ40_02340. Alternatively: Chorismate + L-Glutamine <=> Anthranilate + Pyruvate + L-Glutamate (R00986, EC 4.1.3.27). Catalysed by anthranilate synthase component I: BTJ40_02330; anthranilate synthase component II: BTJ40_02340.
Step 2: Anthranilate <=> N-(5-Phospho-D-ribosyl)anthranilate. N-(5-Phospho-D-ribosyl)anthranilate + Diphosphate <=> Anthranilate + 5-Phospho-alpha-D-ribose 1-diphosphate (R01073, EC 2.4.2.18). Catalysed by anthranilate phosphoribosyltransferase: trpD (BTJ40_02345).
Step 3: N-(5-Phospho-D-ribosyl)anthranilate <=> 1-(2-Carboxyphenylamino)-1-deoxy-D-ribulose 5-phosphate (R03509, EC 5.3.1.24). Catalysed by phosphoribosylanthranilate isomerase: BTJ40_07140.
Step 4: 1-(2-Carboxyphenylamino)-1-deoxy-D-ribulose 5-phosphate <=> Indoleglycerol phosphate. 1-(2-Carboxyphenylamino)-1-deoxy-D-ribulose 5-phosphate <=> Indoleglycerol phosphate + CO2 + H2O (R03508, EC 4.1.1.48). Catalysed by indole-3-glycerol phosphate synthase: BTJ40_02350.
Step 5: Indoleglycerol phosphate <=> L-Tryptophan. L-Serine + Indoleglycerol phosphate <=> L-Tryptophan + D-Glyceraldehyde 3-phosphate + H2O (R02722, EC 4.2.1.20). Catalysed by tryptophan synthase alpha chain: BTJ40_07150; tryptophan synthase beta chain: trpB (BTJ40_07145).

[Ornithine biosynthesis, glutamate => ornithine (module M00028, complete in this genome)]
Step 1: L-Glutamate <=> N-Acetyl-L-glutamate. Acetyl-CoA + L-Glutamate <=> CoA + N-Acetyl-L-glutamate (R00259, EC 2.3.1.1). Catalysed by glutamate N-acetyltransferase / amino-acid N-acetyltransferase: argJ (BTJ40_16865); amino-acid N-acetyltransferase: BTJ40_20065.
Step 2: N-Acetyl-L-glutamate <=> N-Acetyl-L-glutamate 5-phosphate. ATP + N-Acetyl-L-glutamate <=> ADP + N-Acetyl-L-glutamate 5-phosphate (R02649, EC 2.7.2.8). Catalysed by acetylglutamate kinase: argB (BTJ40_21630).
Step 3: N-Acetyl-L-glutamate 5-phosphate <=> N-Acetyl-L-glutamate 5-semialdehyde. N-Acetyl-L-glutamate 5-semialdehyde + Orthophosphate + NADP+ <=> N-Acetyl-L-glutamate 5-phosphate + NADPH + H+ (R03443, EC 1.2.1.38). Catalysed by N-acetyl-gamma-glutamyl-phosphate reductase: BTJ40_02490.
Step 4: N-Acetyl-L-glutamate 5-semialdehyde <=> N-Acetylornithine. N-Acetylornithine + 2-Oxoglutarate <=> N-Acetyl-L-glutamate 5-semialdehyde + L-Glutamate (R02283, EC 2.6.1.11). Catalysed by acetylornithine/N-succinyldiaminopimelate aminotransferase: BTJ40_16520.
Step 5: N-Acetylornithine <=> L-Ornithine. N-Acetylornithine + H2O <=> Acetate + L-Ornithine (R00669, EC 3.5.1.16). Catalysed by acetylornithine deacetylase: BTJ40_20060. Alternatively: N-Acetylornithine + L-Glutamate <=> L-Ornithine + N-Acetyl-L-glutamate (R02282, EC 2.3.1.35). Catalysed by glutamate N-acetyltransferase / amino-acid N-acetyltransferase: argJ.

[Glyoxylate cycle (module M00012, complete in this genome)]
Step 1: Acetyl-CoA + Oxaloacetate <=> Citrate. Reaction R00351 (gltA, BTJ40_12490), as in step 1 of module M00009.
Step 2: Citrate <=> cis-Aconitate. Reaction R01325 (acnB, BTJ40_05255), as in step 2 of module M00009.
Step 3: cis-Aconitate <=> Isocitrate. Reaction R01900 (acnB, BTJ40_05255), as in step 2 of module M00009.
Step 4: Isocitrate <=> Glyoxylate. Isocitrate <=> Succinate + Glyoxylate (R00479, EC 4.1.3.1). Catalysed by isocitrate/methylisocitrate lyase: BTJ40_13180.
Step 5: Acetyl-CoA + Glyoxylate <=> (S)-Malate. (S)-Malate + CoA <=> Acetyl-CoA + H2O + Glyoxylate (R00472, EC 2.3.3.9). Catalysed by malate synthase: BTJ40_13170.
Step 6: (S)-Malate <=> Oxaloacetate. Reaction R00342 (BTJ40_13305), as in step 10 of module M00009.

[Guanine ribonucleotide biosynthesis, IMP => GDP,GTP (module M00050, complete in this genome)]
Step 1: IMP <=> Xanthosine 5'-phosphate. IMP + NAD+ + H2O <=> Xanthosine 5'-phosphate + NADH + H+ (R01130, EC 1.1.1.205). Catalysed by IMP dehydrogenase: BTJ40_16070.
Step 2: Xanthosine 5'-phosphate <=> GMP. ATP + Xanthosine 5'-phosphate + Ammonia <=> AMP + Diphosphate + GMP (R01230, EC 6.3.5.2). Catalysed by GMP synthase (glutamine-hydrolysing): BTJ40_16065. Alternatively: ATP + Xanthosine 5'-phosphate + L-Glutamine + H2O <=> AMP + Diphosphate + GMP + L-Glutamate (R01231, EC 6.3.5.2). Catalysed by GMP synthase (glutamine-hydrolysing): BTJ40_16065.
Step 3: GMP <=> GDP. ATP + GMP <=> ADP + GDP (R00332, EC 2.7.4.8). Catalysed by guanylate kinase: BTJ40_21680.
Step 4: GDP <=> GTP. ATP + GDP <=> ADP + GTP (R00330, EC 2.7.4.6). Catalysed by nucleoside-diphosphate kinase: BTJ40_04605.

[Pyrimidine ribonucleotide biosynthesis, UMP => UDP/UTP,CDP/CTP (module M00052, complete in this genome)]
Step 1: UMP <=> UDP. ATP + UMP <=> ADP + UDP (R00158, EC 2.7.4.22). Catalysed by uridylate kinase: BTJ40_15885.
Step 2: UDP <=> UTP. ATP + UDP <=> ADP + UTP (R00156, EC 2.7.4.6). Catalysed by nucleoside-diphosphate kinase: BTJ40_04605.
Step 3: UTP <=> CTP. ATP + UTP + Ammonia <=> ADP + Orthophosphate + CTP (R00571, EC 6.3.4.2). Catalysed by CTP synthase: pyrG (BTJ40_06410). Alternatively: ATP + UTP + L-Glutamine + H2O <=> ADP + Orthophosphate + CTP + L-Glutamate (R00573, EC 6.3.4.2). Catalysed by CTP synthase: pyrG.
Step 4: CTP <=> CDP. ATP + CDP <=> ADP + CTP (R00570, EC 2.7.4.6). Catalysed by nucleoside-diphosphate kinase: BTJ40_04605.

[NAD biosynthesis, aspartate => quinolinate => NAD (module M00115, complete in this genome)]
Step 1: L-Aspartate <=> Iminoaspartate. L-Aspartate + Oxygen <=> Iminoaspartate + Hydrogen peroxide (R00481, EC 1.4.3.16). Catalysed by L-aspartate oxidase: BTJ40_15495.
Step 2: Iminoaspartate <=> Quinolinate. Quinolinate + 2 H2O + Orthophosphate <=> Iminoaspartate + Glycerone phosphate (R04292, EC 2.5.1.72). Catalysed by quinolinate synthase: BTJ40_03760.
Step 3: Quinolinate <=> Nicotinate D-ribonucleotide. Nicotinate D-ribonucleotide + Diphosphate + CO2 <=> Quinolinate + 5-Phospho-alpha-D-ribose 1-diphosphate (R03348, EC 2.4.2.19). Catalysed by nicotinate-nucleotide pyrophosphorylase (carboxylating): BTJ40_05480.
Step 4: Nicotinate D-ribonucleotide <=> Deamino-NAD+. ATP + Nicotinate D-ribonucleotide <=> Diphosphate + Deamino-NAD+ (R03005, EC 2.7.7.1, 2.7.7.18). Catalysed by nicotinate-nucleotide adenylyltransferase: BTJ40_17705; bifunctional NMN adenylyltransferase/nudix hydrolase: BTJ40_19885.
Step 5: Deamino-NAD+ <=> NAD+. ATP + Deamino-NAD+ + L-Glutamine + H2O <=> AMP + Diphosphate + NAD+ + L-Glutamate (R00257, EC 6.3.5.1). Catalysed by NAD+ synthase (glutamine-hydrolysing): BTJ40_03030.

[Pantothenate biosynthesis, valine/L-aspartate => pantothenate (module M00119, complete in this genome)]
Step 1: L-Valine <=> 3-Methyl-2-oxobutanoic acid. Reaction R01214 (BTJ40_03405, BTJ40_20025), as in step 5 of module M00019.
Step 2: 3-Methyl-2-oxobutanoic acid <=> 2-Dehydropantoate. 5,10-Methylenetetrahydrofolate + 3-Methyl-2-oxobutanoic acid + H2O <=> Tetrahydrofolate + 2-Dehydropantoate (R01226, EC 2.1.2.11). Catalysed by 3-methyl-2-oxobutanoate hydroxymethyltransferase: panB (BTJ40_17920).
Step 3: 2-Dehydropantoate <=> (R)-Pantoate. (R)-Pantoate + NADP+ <=> 2-Dehydropantoate + NADPH + H+ (R02472, EC 1.1.1.169). Catalysed by 2-dehydropantoate 2-reductase: BTJ40_10355.
Step 4: New starting compound: L-Aspartate <=> beta-Alanine. L-Aspartate <=> beta-Alanine + CO2 (R00489, EC 4.1.1.11, 4.1.1.15). Catalysed by aspartate 1-decarboxylase: panD (BTJ40_01700); glutamate decarboxylase: BTJ40_09730.
Step 5: (R)-Pantoate + beta-Alanine <=> Pantothenate. ATP + (R)-Pantoate + beta-Alanine <=> AMP + Diphosphate + Pantothenate (R02473, EC 6.3.2.1). Catalysed by pantoate--beta-alanine ligase: BTJ40_01695.

[Coenzyme A biosynthesis, pantothenate => CoA (module M00120, complete in this genome)]
Step 1: Pantothenate <=> D-4'-Phosphopantothenate. ATP + Pantothenate <=> ADP + D-4'-Phosphopantothenate (R03018, EC 2.7.1.33). Catalysed by type III pantothenate kinase: BTJ40_02580.
Step 2: D-4'-Phosphopantothenate <=> (R)-4'-Phosphopantothenoyl-L-cysteine. CTP + D-4'-Phosphopantothenate + L-Cysteine <=> CMP + Diphosphate + (R)-4'-Phosphopantothenoyl-L-cysteine (R04231, EC 6.3.2.5). Catalysed by phosphopantothenoylcysteine decarboxylase / phosphopantothenate---cysteine ligase: coaBC (BTJ40_21620).
Step 3: (R)-4'-Phosphopantothenoyl-L-cysteine <=> Pantetheine 4'-phosphate. (R)-4'-Phosphopantothenoyl-L-cysteine <=> Pantetheine 4'-phosphate + CO2 (R03269, EC 4.1.1.36). Catalysed by phosphopantothenoylcysteine decarboxylase / phosphopantothenate---cysteine ligase: coaBC.
Step 4: Pantetheine 4'-phosphate <=> Dephospho-CoA. ATP + Pantetheine 4'-phosphate <=> Diphosphate + Dephospho-CoA (R03035, EC 2.7.7.3). Catalysed by pantetheine-phosphate adenylyltransferase: BTJ40_21575.
Step 5: Dephospho-CoA <=> CoA. ATP + Dephospho-CoA <=> ADP + CoA (R00130, EC 2.7.1.24). Catalysed by dephospho-CoA kinase: BTJ40_16850.

[Biotin biosynthesis, pimeloyl-ACP/CoA => biotin (module M00123, complete in this genome)]
Step 1: Pimeloyl-[acyl-carrier protein] <=> 8-Amino-7-oxononanoate. Pimeloyl-[acyl-carrier protein] + L-Alanine <=> 8-Amino-7-oxononanoate + Acyl-carrier protein + CO2 (R10124, EC 2.3.1.47). Catalysed by 8-amino-7-oxononanoate synthase: bioF (BTJ40_02035).
Step 2: New starting compound: Pimeloyl-CoA <=> 8-Amino-7-oxononanoate. Pimeloyl-CoA + L-Alanine <=> 8-Amino-7-oxononanoate + CoA + CO2 (R03210, EC 2.3.1.47). Catalysed by 8-amino-7-oxononanoate synthase: bioF.
Step 3: 8-Amino-7-oxononanoate <=> 7,8-Diaminononanoate. S-Adenosyl-L-methionine + 8-Amino-7-oxononanoate <=> S-Adenosyl-4-methylthio-2-oxobutanoate + 7,8-Diaminononanoate (R03231, EC 2.6.1.62). Catalysed by adenosylmethionine---8-amino-7-oxononanoate aminotransferase: BTJ40_05835.
Step 4: 7,8-Diaminononanoate <=> Dethiobiotin. ATP + 7,8-Diaminononanoate + CO2 <=> ADP + Orthophosphate + Dethiobiotin (R03182, EC 6.3.3.3). Catalysed by dethiobiotin synthetase: bioD (BTJ40_02050).
Step 5: Dethiobiotin <=> Biotin. Dethiobiotin + Sulfur donor + 2 S-Adenosyl-L-methionine + 2 e- + 2 H+ <=> Biotin + 2 L-Methionine + 2 5'-Deoxyadenosine (R01078, EC 2.8.1.6). Catalysed by biotin synthase: bioB (BTJ40_02030).

[Molybdenum cofactor biosynthesis, GTP => molybdenum cofactor (module M00880, complete in this genome)]
Step 1: GTP <=> (8S)-3',8-Cyclo-7,8-dihydroguanosine 5'-triphosphate. GTP + S-Adenosyl-L-methionine + Reduced acceptor <=> (8S)-3',8-Cyclo-7,8-dihydroguanosine 5'-triphosphate + 5'-Deoxyadenosine + L-Methionine + Acceptor (R09394, EC 4.1.99.22). Catalysed by GTP 3',8-cyclase: BTJ40_00900.
Step 2: (8S)-3',8-Cyclo-7,8-dihydroguanosine 5'-triphosphate <=> Precursor Z. (8S)-3',8-Cyclo-7,8-dihydroguanosine 5'-triphosphate + H2O <=> Precursor Z + Diphosphate (R11372, EC 4.6.1.17). Catalysed by cyclic pyranopterin monophosphate synthase: moaC (BTJ40_00915).
Step 3: Precursor Z <=> Molybdopterin. Precursor Z + 2 Thiocarboxy-[sulfur-carrier protein] <=> Molybdopterin + 2 Sulfur-carrier protein (R09395, EC 2.8.1.12). Catalysed by molybdopterin synthase catalytic subunit: BTJ40_00925.
Step 4: Molybdopterin <=> Adenylated molybdopterin. ATP + Molybdopterin <=> Diphosphate + Adenylated molybdopterin (R09726, EC 2.7.7.75). Catalysed by molybdopterin adenylyltransferase: moaB (BTJ40_00910).
Step 5: Adenylated molybdopterin <=> Molybdoenzyme molybdenum cofactor. Adenylated molybdopterin + Molybdate <=> Molybdoenzyme molybdenum cofactor + AMP + H2O (R09735, EC 2.10.1.1). Catalysed by molybdopterin molybdotransferase: BTJ40_00955.

[Adenine ribonucleotide biosynthesis, IMP => ADP,ATP (module M00049, complete in this genome)]
Step 1: IMP <=> N6-(1,2-Dicarboxyethyl)-AMP. GTP + IMP + L-Aspartate <=> GDP + Orthophosphate + N6-(1,2-Dicarboxyethyl)-AMP (R01135, EC 6.3.4.4). Catalysed by adenylosuccinate synthase: BTJ40_01440.
Step 2: N6-(1,2-Dicarboxyethyl)-AMP <=> AMP. N6-(1,2-Dicarboxyethyl)-AMP <=> Fumarate + AMP (R01083, EC 4.3.2.2). Catalysed by adenylosuccinate lyase: BTJ40_10070.
Step 3: AMP <=> ADP. ATP + AMP <=> 2 ADP (R00127, EC 2.7.4.3). Catalysed by adenylate kinase: BTJ40_15400.
Step 4: ADP <=> ATP. ATP + NDP <=> ADP + Nucleoside triphosphate (R00331, EC 2.7.4.6). Catalysed by nucleoside-diphosphate kinase: BTJ40_04605.

[CMP-KDO biosynthesis, ribulose-5P => CMP-KDO (module M00063, complete in this genome)]
Step 1: D-Ribulose 5-phosphate <=> D-Arabinose 5-phosphate. D-Arabinose 5-phosphate <=> D-Ribulose 5-phosphate (R01530, EC 5.3.1.13). Catalysed by arabinose-5-phosphate isomerase: BTJ40_17090.
Step 2: D-Arabinose 5-phosphate <=> 3-Deoxy-D-manno-octulosonate 8-phosphate. 3-Deoxy-D-manno-octulosonate 8-phosphate + Orthophosphate <=> Phosphoenolpyruvate + D-Arabinose 5-phosphate + H2O (R03254, EC 2.5.1.55). Catalysed by 2-dehydro-3-deoxyphosphooctonate aldolase (KDO 8-P synthase): BTJ40_06415.
Step 3: 3-Deoxy-D-manno-octulosonate 8-phosphate <=> 3-Deoxy-D-manno-octulosonate. 3-Deoxy-D-manno-octulosonate 8-phosphate + H2O <=> 3-Deoxy-D-manno-octulosonate + Orthophosphate (R03350, EC 3.1.3.45). Catalysed by 3-deoxy-D-manno-octulosonate 8-phosphate phosphatase (KDO 8-P phosphatase): BTJ40_17095.
Step 4: 3-Deoxy-D-manno-octulosonate <=> CMP-3-deoxy-D-manno-octulosonate. CTP + 3-Deoxy-D-manno-octulosonate <=> Diphosphate + CMP-3-deoxy-D-manno-octulosonate (R03351, EC 2.7.7.38). Catalysed by 3-deoxy-manno-octulosonate cytidylyltransferase (CMP-KDO synthetase): BTJ40_12330.

[Histidine degradation, histidine => N-formiminoglutamate => glutamate (module M00045, complete in this genome)]
Step 1: L-Histidine <=> Urocanate. L-Histidine <=> Urocanate + Ammonia (R01168, EC 4.3.1.3). Catalysed by histidine ammonia-lyase: BTJ40_00420, BTJ40_14840, hutH (BTJ40_21085).
Step 2: Urocanate <=> 4-Imidazolone-5-propanoate. 4-Imidazolone-5-propanoate <=> Urocanate + H2O (R02914, EC 4.2.1.49). Catalysed by urocanate hydratase: BTJ40_21080.
Step 3: 4-Imidazolone-5-propanoate <=> N-Formimino-L-glutamate. 4-Imidazolone-5-propanoate + H2O <=> N-Formimino-L-glutamate (R02288, EC 3.5.2.7). Catalysed by imidazolonepropionase: BTJ40_21070.
Step 4: N-Formimino-L-glutamate <=> N-Formyl-L-glutamate. Reaction R02286. No gene is listed for this step.
Step 5: N-Formyl-L-glutamate <=> L-Glutamate. Reaction R00525. No gene is listed for this step.
  Alternative to steps 4-5: N-Formimino-L-glutamate <=> L-Glutamate. N-Formimino-L-glutamate + H2O <=> L-Glutamate + Formamide (R02285, EC 3.5.3.8). Catalysed by formiminoglutamase: hutG (BTJ40_21060).

[Entner-Doudoroff pathway, glucose-6P => glyceraldehyde-3P + pyruvate (module M00008, complete in this genome)]
Step 1: beta-D-Glucose 6-phosphate <=> D-Glucono-1,5-lactone 6-phosphate. Reaction R02736 (zwf), as in step 1 of module M00004.
Step 2: D-Glucono-1,5-lactone 6-phosphate <=> 6-Phospho-D-gluconate. Reaction R02035 (pgl), as in step 2 of module M00004.
Step 3: 6-Phospho-D-gluconate <=> 2-Dehydro-3-deoxy-6-phospho-D-gluconate. 6-Phospho-D-gluconate <=> 2-Dehydro-3-deoxy-6-phospho-D-gluconate + H2O (R02036, EC 4.2.1.12). Catalysed by phosphogluconate dehydratase: BTJ40_17410.
Step 4: 2-Dehydro-3-deoxy-6-phospho-D-gluconate <=> D-Glyceraldehyde 3-phosphate + Pyruvate (R05605, EC 4.1.2.14). Catalysed by 2-dehydro-3-deoxyphosphogluconate aldolase / (4S)-4-hydroxy-2-oxoglutarate aldolase: BTJ40_17395.

[Glycine cleavage system (module M00621, complete in this genome)]
Step 1: Glycine + Lipoylprotein <=> [Protein]-S8-aminomethyldihydrolipoyllysine + CO2 (R03425, EC 1.4.4.2). Catalysed by glycine cleavage system P protein (glycine dehydrogenase): gcvP (BTJ40_04435).
Step 2: [Protein]-S8-aminomethyldihydrolipoyllysine + Tetrahydrofolate <=> Dihydrolipoylprotein + 5,10-Methylenetetrahydrofolate + Ammonia (R04125, EC 2.1.2.10). Catalysed by glycine cleavage system T protein (aminomethyltransferase): gcvT (BTJ40_20225).
Step 3: Dihydrolipoylprotein <=> Lipoylprotein. Dihydrolipoylprotein + NAD+ <=> Lipoylprotein + NADH + H+ (R03815, EC 1.8.1.4). Catalysed by dihydrolipoyl dehydrogenase: lpdA.
Step 4: From the substrate of step 2: Glycine + Tetrahydrofolate <=> Ammonia + 5,10-Methylenetetrahydrofolate. Glycine + Tetrahydrofolate + NAD+ <=> 5,10-Methylenetetrahydrofolate + Ammonia + CO2 + NADH + H+ (R01221, EC 1.4.1.27). Catalysed by glycine cleavage system P protein (glycine dehydrogenase): gcvP; dihydrolipoyl dehydrogenase: lpdA; glycine cleavage system T protein (aminomethyltransferase): gcvT; glycine cleavage system H protein: gcvH (BTJ40_20220).

[Leucine biosynthesis, 2-oxoisovalerate => 2-oxoisocaproate (module M00432, complete in this genome)]
Step 1: 3-Methyl-2-oxobutanoic acid + Acetyl-CoA <=> alpha-Isopropylmalate. alpha-Isopropylmalate + CoA <=> Acetyl-CoA + 3-Methyl-2-oxobutanoic acid + H2O (R01213, EC 2.3.3.13). Catalysed by 2-isopropylmalate synthase: BTJ40_03220.
Step 2: alpha-Isopropylmalate => (2R,3S)-3-Isopropylmalate. alpha-Isopropylmalate <=> 2-Isopropylmaleate + H2O (R03968, EC 4.2.1.33). Catalysed by 3-isopropylmalate/(R)-2-methylmalate dehydratase large subunit: leuC (BTJ40_07105); 3-isopropylmalate/(R)-2-methylmalate dehydratase small subunit: leuD (BTJ40_07110). Then: (2R,3S)-3-Isopropylmalate <=> 2-Isopropylmaleate + H2O (R04001, EC 4.2.1.33). Catalysed by 3-isopropylmalate/(R)-2-methylmalate dehydratase large subunit: leuC; 3-isopropylmalate/(R)-2-methylmalate dehydratase small subunit: leuD.
Step 3: (2R,3S)-3-Isopropylmalate <=> 4-Methyl-2-oxopentanoate. (2R,3S)-3-Isopropylmalate + NAD+ <=> (2S)-2-Isopropyl-3-oxosuccinate + NADH + H+ (R04426, EC 1.1.1.85). Catalysed by 3-isopropylmalate dehydrogenase: leuB (BTJ40_07115). Then: 4-Methyl-2-oxopentanoate + CO2 <=> (2S)-2-Isopropyl-3-oxosuccinate (R01652). Non-enzymatic.

[Fatty acid biosynthesis, initiation (module M00082, complete in this genome)]
Step 1: Acetyl-CoA <=> Malonyl-CoA. ATP + Acetyl-CoA + HCO3- <=> ADP + Orthophosphate + Malonyl-CoA (R00742, EC 6.4.1.2). Catalysed by acetyl-CoA carboxylase, biotin carboxylase subunit: accC (BTJ40_02405); acetyl-CoA carboxylase carboxyl transferase subunit alpha: BTJ40_06355; acetyl-CoA carboxylase carboxyl transferase subunit beta: BTJ40_07155; acetyl-CoA carboxylase biotin carboxyl carrier protein: BTJ40_02410.
Step 2: Malonyl-CoA <=> Malonyl-[acyl-carrier protein]. Malonyl-CoA + Acyl-carrier protein <=> CoA + Malonyl-[acyl-carrier protein] (R01626, EC 2.3.1.39). Catalysed by [acyl-carrier-protein] S-malonyltransferase: fabD (BTJ40_13360).
Step 3: From the substrate of step 1: Acetyl-CoA <=> Acetyl-[acyl-carrier protein]. Reaction R01624. No gene is listed for this step.
Step 4: Acetyl-[acyl-carrier protein] + Malonyl-[acyl-carrier protein] <=> Acetoacetyl-[acp]. Reaction R04355 (BTJ40_00450, BTJ40_02885, BTJ40_00465, fabF), as in step 1 of module M00083.
  Alternative to steps 3-4: Acetyl-CoA + Malonyl-[acyl-carrier protein] <=> Acetoacetyl-[acp]. Acetyl-CoA + Malonyl-[acyl-carrier protein] <=> Acetoacetyl-[acp] + CoA + CO2 (R10707, EC 2.3.1.180). Catalysed by acetoacetyl-[acyl-carrier protein] synthase: BTJ40_08410.

[dTDP-L-Rha biosynthesis, Glc-1P => dTDP-L-Rha (module M00793, complete in this genome)]
Step 1: D-Glucose 1-phosphate <=> dTDP-glucose. dTTP + D-Glucose 1-phosphate <=> Diphosphate + dTDP-glucose (R02328, EC 2.7.7.24). Catalysed by glucose-1-phosphate thymidylyltransferase: rfbA (BTJ40_04290).
Step 2: dTDP-glucose <=> dTDP-4-oxo-6-deoxy-D-glucose. dTDP-glucose <=> dTDP-4-oxo-6-deoxy-D-glucose + H2O (R06513, EC 4.2.1.46). Catalysed by dTDP-glucose 4,6-dehydratase: rfbB (BTJ40_04305).
Step 3: dTDP-4-oxo-6-deoxy-D-glucose <=> dTDP-4-dehydro-beta-L-rhamnose (R06514, EC 5.1.3.13). Catalysed by dTDP-4-dehydrorhamnose 3,5-epimerase: rfbC (BTJ40_04295).
Step 4: dTDP-4-dehydro-beta-L-rhamnose <=> dTDP-L-rhamnose. dTDP-L-rhamnose + NADP+ <=> dTDP-4-dehydro-beta-L-rhamnose + NADPH + H+ (R02777, EC 1.1.1.133). Catalysed by dTDP-4-dehydrorhamnose reductase: BTJ40_02880, rfbD (BTJ40_04300).

[Lipoic acid biosynthesis, plants and bacteria, octanoyl-ACP => dihydrolipoyl-E2/H (module M00881, complete in this genome)]
Step 1: Octanoyl-[acp] <=> [Lipoyl-carrier protein E2]-N6-octanoyl-L-lysine. Octanoyl-[acp] + Lipoyl-carrier protein E2 <=> [Lipoyl-carrier protein E2]-N6-octanoyl-L-lysine + Acyl-carrier protein (R12427, EC 2.3.1.181). Catalysed by lipoyl(octanoyl) transferase: BTJ40_17660.
Step 2: [Lipoyl-carrier protein E2]-N6-octanoyl-L-lysine <=> Enzyme N6-(dihydrolipoyl)lysine. [Lipoyl-carrier protein E2]-N6-octanoyl-L-lysine + [Fe-S] cluster scaffold protein carrying a [4Fe-4S]2+ cluster + 2 S-Adenosyl-L-methionine + 2 Reduced [2Fe-2S] ferredoxin + 8 H+ <=> Enzyme N6-(dihydrolipoyl)lysine + [Fe-S] cluster scaffold protein + 2 Hydrogen sulfide + 4 Fe2+ + 2 L-Methionine + 2 5'-Deoxyadenosine + 2 Oxidized [2Fe-2S] ferredoxin (R12423, EC 2.8.1.8). Catalysed by lipoyl synthase: lipA (BTJ40_17655).
Step 3: From the substrate of step 1: Octanoyl-[acp] <=> [Glycine cleavage system H]-N6-octanoyl-L-lysine. Octanoyl-[acp] + Glycine cleavage system H <=> [Glycine cleavage system H]-N6-octanoyl-L-lysine + Acyl-carrier protein (R12428, EC 2.3.1.181). Catalysed by lipoyl(octanoyl) transferase: BTJ40_17660.
Step 4: [Glycine cleavage system H]-N6-octanoyl-L-lysine <=> Dihydrolipoylprotein. [Glycine cleavage system H]-N6-octanoyl-L-lysine + [Fe-S] cluster scaffold protein carrying a [4Fe-4S]2+ cluster + 2 S-Adenosyl-L-methionine + 2 Reduced [2Fe-2S] ferredoxin + 8 H+ <=> Dihydrolipoylprotein + [Fe-S] cluster scaffold protein + 2 Hydrogen sulfide + 4 Fe2+ + 2 L-Methionine + 2 5'-Deoxyadenosine + 2 Oxidized [2Fe-2S] ferredoxin (R12424, EC 2.8.1.8). Catalysed by lipoyl synthase: lipA.

[UDP-MurNAc biosynthesis, anhMurNAc => UDP-MurNAc (module M00996, complete in this genome)]
Step 1: 1,6-Anhydro-N-acetyl-beta-muramate <=> N-Acetylmuramic acid 6-phosphate. ATP + 1,6-Anhydro-N-acetyl-beta-muramate + H2O <=> ADP + N-Acetylmuramic acid 6-phosphate (R12755, EC 2.7.1.170). Catalysed by anhydro-N-acetylmuramic acid kinase: BTJ40_02510.
Step 2: N-Acetylmuramic acid 6-phosphate <=> N-Acetylmuramate. N-Acetylmuramic acid 6-phosphate + H2O <=> N-Acetylmuramate + Orthophosphate (R11785, EC 3.1.3.105). Catalysed by N-acetyl-D-muramate 6-phosphate phosphatase: BTJ40_15030.
Step 3: N-Acetylmuramate <=> N-Acetylmuramic acid alpha-1-phosphate. N-Acetylmuramate + ATP <=> N-Acetylmuramic acid alpha-1-phosphate + ADP (R11024, EC 2.7.1.221). Catalysed by N-acetylmuramate 1-kinase: BTJ40_02315.
Step 4: N-Acetylmuramic acid alpha-1-phosphate <=> UDP-N-acetylmuramate. N-Acetylmuramic acid alpha-1-phosphate + UTP <=> UDP-N-acetylmuramate + Diphosphate (R11025, EC 2.7.7.99). Catalysed by N-acetyl-alpha-D-muramate 1-phosphate uridylyltransferase: BTJ40_02320.

[Serine biosynthesis, glycerate-3P => serine (module M00020, complete in this genome)]
Step 1: 3-Phospho-D-glycerate <=> 3-Phosphonooxypyruvate. 3-Phospho-D-glycerate + NAD+ <=> 3-Phosphonooxypyruvate + NADH + H+ (R01513, EC 1.1.1.95). Catalysed by D-3-phosphoglycerate dehydrogenase / 2-oxoglutarate reductase: BTJ40_20520.
Step 2: 3-Phosphonooxypyruvate <=> O-Phospho-L-serine. O-Phospho-L-serine + 2-Oxoglutarate <=> 3-Phosphonooxypyruvate + L-Glutamate (R04173, EC 2.6.1.52). Catalysed by phosphoserine aminotransferase: BTJ40_15010.
Step 3: O-Phospho-L-serine <=> L-Serine. O-Phospho-L-serine + H2O <=> L-Serine + Orthophosphate (R00582, EC 3.1.3.3). Catalysed by phosphoserine phosphatase: serB (BTJ40_01870).

[Proline biosynthesis, glutamate => proline (module M00015, complete in this genome)]
Step 1: L-Glutamate <=> L-Glutamyl 5-phosphate. ATP + L-Glutamate <=> ADP + L-Glutamyl 5-phosphate (R00239, EC 2.7.2.11). Catalysed by glutamate 5-kinase: BTJ40_02930.
Step 2: L-Glutamyl 5-phosphate <=> L-Glutamate 5-semialdehyde. L-Glutamate 5-semialdehyde + Orthophosphate + NADP+ <=> L-Glutamyl 5-phosphate + NADPH + H+ (R03313, EC 1.2.1.41). Catalysed by glutamate-5-semialdehyde dehydrogenase: BTJ40_17710.
Step 3: L-Glutamate 5-semialdehyde <=> (S)-1-Pyrroline-5-carboxylate. L-Glutamate 5-semialdehyde <=> (S)-1-Pyrroline-5-carboxylate + H2O (R03314). Non-enzymatic.
Step 4: (S)-1-Pyrroline-5-carboxylate <=> L-Proline. L-Proline + NADP+ <=> (S)-1-Pyrroline-5-carboxylate + NADPH + H+ (R01251, EC 1.5.1.2). Catalysed by pyrroline-5-carboxylate reductase: BTJ40_01155.

[UDP-Glc biosynthesis, Glc => UDP-Glc (module M00549, complete in this genome)]
Step 1: alpha-D-Glucose <=> alpha-D-Glucose 6-phosphate. Reaction R01786 (glk), as in step 1 of module M00001.
Step 2: alpha-D-Glucose 6-phosphate <=> D-Glucose 1-phosphate. D-Glucose 1-phosphate <=> alpha-D-Glucose 6-phosphate (R00959, EC 5.4.2.2). Catalysed by phosphomannomutase / phosphoglucomutase: BTJ40_21625.
Step 3: D-Glucose 1-phosphate <=> UDP-glucose. UTP + D-Glucose 1-phosphate <=> Diphosphate + UDP-glucose (R00289, EC 2.7.7.9). Catalysed by UTP--glucose-1-phosphate uridylyltransferase: galU (BTJ40_02895).

[Betaine biosynthesis, choline => betaine (module M00555, complete in this genome)]
Step 1: Choline <=> Betaine aldehyde. Choline + Acceptor <=> Betaine aldehyde + Reduced acceptor (R01025, EC 1.1.99.1). Catalysed by choline dehydrogenase: betA (BTJ40_11700).
Step 2: Betaine aldehyde <=> Betaine. Betaine aldehyde + NAD+ + H2O <=> Betaine + NADH + 2 H+ (R02565, EC 1.2.1.8). Catalysed by betaine-aldehyde dehydrogenase: BTJ40_11695. Alternatively: Betaine aldehyde + NADP+ + H2O <=> Betaine + NADPH + 2 H+ (R02566, EC 1.2.1.8). Catalysed by betaine-aldehyde dehydrogenase: BTJ40_11695.

[Dissimilatory nitrate reduction, nitrate => ammonia (module M00530, complete in this genome)]
Step 1: Nitrate <=> Nitrite. Nitrite + Acceptor + H2O <=> Nitrate + Reduced acceptor (R00798, EC 1.7.99.-). Catalysed by nitrate reductase / nitrite oxidoreductase, alpha subunit: BTJ40_00715; nitrate reductase / nitrite oxidoreductase, beta subunit: narH (BTJ40_00720); assimilatory nitrate reductase catalytic subunit: BTJ40_18265; nitrate reductase gamma subunit: narI (BTJ40_00730). Alternatively: Nitrate + Hydroquinone <=> Nitrite + Quinone + H2O (R09497, EC 1.7.5.1). Catalysed by nitrate reductase / nitrite oxidoreductase, alpha subunit: BTJ40_00715; nitrate reductase / nitrite oxidoreductase, beta subunit: narH; nitrate reductase gamma subunit: narI.
Step 2: Nitrite <=> Ammonia. Ammonia + 3 NAD+ + 2 H2O <=> Nitrite + 3 NADH + 3 H+ (R00787, EC 1.7.1.15). Catalysed by nitrite reductase (NADH) large subunit: BTJ40_18255; nitrite reductase (NADH) small subunit: nirD (BTJ40_18260).

[Phosphatidylethanolamine (PE) biosynthesis, PA => PS => PE (module M00093, complete in this genome)]
Step 1: Phosphatidate <=> CDP-diacylglycerol. CTP + Phosphatidate <=> Diphosphate + CDP-diacylglycerol (R01799, EC 2.7.7.41). Catalysed by phosphatidate cytidylyltransferase: BTJ40_15870.
Step 2: CDP-diacylglycerol <=> Phosphatidylserine. CDP-diacylglycerol + L-Serine <=> CMP + Phosphatidylserine (R01800, EC 2.7.8.8). Catalysed by CDP-diacylglycerol---serine O-phosphatidyltransferase: pssA (BTJ40_03100).
